W295_S160.asm1 (Gibbons-Lab/2023_cdiff_venturelli): genome-scale metabolic model of an organism or community that the file does not name
File W295_S160.asm1.xml.gz in the GitHub repository Gibbons-Lab/2023_cdiff_venturelli.
Description: This model was built with CarveMe version 1.5.2

The model has 1328 reactions, 923 metabolites and 903 genes. Metabolites by compartment: cytosol 651, extracellular space 184, periplasm 88.
The model file names no subsystems; reactions are grouped by the subsystem or pathway that their identifiers have in BiGG, VMH, KEGG or MetaCyc, so a group may be only a fragment of its pathway.

Subsystems (reactions, genes):
- Exchange and demand reactions: 187, 0
- Transport: 121, 166
- Cofactor and Prosthetic Group Biosynthesis: 86, 73
- Nucleotide Salvage Pathway: 70, 60
- Alternate Carbon Metabolism: 66, 71
- Transport, Inner Membrane: 63, 30
- Glycerophospholipid metabolism: 32, 2
- Transport, extracellular: 31, 61
- Glycolysis / Gluconeogenesis: 30, 39
- Transport, Outer Membrane Porin: 28, 0
- Cell Envelope Biosynthesis: 28, 23
- Amino Acid Metabolism: 27, 4
- Arginine and proline metabolism: 24, 29
- Purine and Pyrimidine Biosynthesis: 23, 24
- Pyrimidine metabolism: 22, 11
- Butanoate metabolism: 18, 23
- Valine, leucine, and isoleucine metabolism: 16, 16
- Pyruvate metabolism: 15, 31
- Inorganic Ion Transport and Metabolism: 15, 7
- Secondary transporters: 14, 20
- Threonine and Lysine Metabolism: 14, 20
- Pentose phosphate pathway: 14, 22
- Methionine Metabolism: 13, 14
- ATP-driven transport: 13, 25
- Histidine metabolism: 13, 16
- Purine metabolism: 12, 8
- Glycine and Serine Metabolism: 12, 14
- Tyrosine, Tryptophan, and Phenylalanine Metabolism: 12, 19
- Transport of unknown mechanism: 11, 1
- Fructose and mannose metabolism: 10, 10
- Murein Recycling: 9, 5
- Folate Metabolism: 9, 8
- Starch and sucrose metabolism: 8, 15
- Oxidative Phosphorylation: 8, 11
- Fatty Acid Degradation: 7, 5
- Citric Acid Cycle: 7, 9
- Cysteine Metabolism: 7, 12
- Glycine, serine and threonine metabolism: 7, 9
- Alanine, aspartate and glutamate metabolism: 6, 5
- Alanine and Aspartate Metabolism: 6, 16
- Stickland Reaction: 6, 8
- Nitrogen metabolism: 6, 4
- Phenylalanine, tyrosine and tryptophan biosynthesis: 6, 7
- PEP-dependent transporter: 6, 31
- Galactose metabolism: 6, 8
- Terpenoid backbone biosynthesis: 6, 4
- Cofactor and Prosthetic Group Metabolism: 6, 5
- Metabolite Repair: 6, 1
- D-Arginine and D-ornithine metabolism: 5, 8
- Membrane Lipid Metabolism: 5, 9
- Reactions with no subsystem: 5, 1
- Oxidoreduction of electron transfer metabolites: 5, 15
- Transport, Outer Membrane: 5, 0
- Glutamate metabolism: 5, 13
- Lipid Metabolism: 5, 2
- Leucine Fermentation: 5, 6
- Lysine biosynthesis: 4, 3
- PHAs Metabolism: 4, 0
- Central Metabolism: 4, 2
- Carbohydrates and related molecules: 4, 2
- Pyrimidine catabolism: 4, 3
- Iron uptake and metabolism: 4, 1
- Mannan Metabolism: 4, 1
- Glyoxylate and dicarboxylate metabolism: 4, 5
- Pantothenate and CoA biosynthesis: 3, 3
- Carbohydrate Metabolism: 3, 2
- Glycerolipid metabolism: 3, 5
- Vitamin B12 and protoheme metabolism: 3, 3
- Valine, leucine and isoleucine degradation: 3, 4
- One carbon pool by folate: 3, 3
- Murein Biosynthesis: 3, 6
- Phosphonate and phosphate metabolism: 3, 6
- Thiamine metabolism: 3, 2
- Fatty Acid Metabolism: 2, 1
- Ubiquinone and other terpenoid-quinone biosynthesis: 2, 0
- Methylglyoxal Metabolism: 2, 1
- aminophosphonate metabolism: 2, 2
- Nicotinate and nicotinamide metabolism: 2, 1
- ROS Detoxification: 2, 2
- Amino acids and related molecules: 2, 2
- Fatty acid activation: 2, 1
- Cholesterol metabolism: 2, 1
- Nitrite metabolism: 2, 2
- Anaplerotic Reactions: 2, 2
- Channel-type facilitator: 2, 9
- Biomass and maintenance functions: 2, 2
- TCA cycle: 2, 2
- Gluconeogenesis: 2, 0
- Urea cycle and metabolism of amino groups: 1, 0
- Transport, ABC system: 1, 1
- Aromatic Acid Breakdown: 1, 1
- Energy Production and Conversion: 1, 1
- Lipids: 1, 1
- Riboflavin metabolism: 1, 1
- Nucleotides: 1, 1
- Coenzymes and prosthetic groups: 1, 1
- IMP Biosynthesis: 1, 1
- Lysine degradation: 1, 2
- Other Amino Acid Metabolism: 1, 1
- Other function: 1, 1
- Alternate Carbon and Nitrogen source, Amines and Polyamines Metabolism: 1, 1
- Folate biosynthesis: 1, 2
- Energy Metabolism: 1, 1
- Methane metabolism: 1, 2
- Putative Transporters: 1, 1
- Glyoxylate Metabolism: 1, 1
- Glutathione metabolism: 1, 1
- Hydrogen production: 1, 0
- Teichoic acid biosynthesis: 1, 0
- Vitamins and Cofactor Biosynthesis: 1, 0
- Sulfite metabolism: 1, 2
- Citrate cycle (TCA cycle): 1, 1
- Polyprenyl Metabolism: 1, 0
- Fatty acid elongation: 1, 1
- Cysteine and methionine metabolism: 1, 3
- NAD Metabolism: 1, 1
- Photorespiration/Glyoxylate Degredation: 1, 1
- Vitamin B6 metabolism: 1, 0
- Calvin cycle/Pentose phosphate pathway: 1, 0
- CoA Biosynthesis: 1, 1
- Translation: 1, 0
- Tryptophan metabolism: 1, 1
- Aminosugar metabolism: 1, 1
- Amino sugar and nucleotide sugar metabolism: 1, 1
- Photosynthesis: 1, 0

Biomass reaction Biomass reaction: 0.000223 10-Formyltetrahydrofolate + 0.513689 L-Alanine + 0.000223 S-Adenosyl-L-methionine + 0.295792 L-Arginine + 0.241055 L-Asparagine + 0.241055 L-Aspartate + 54.1248 ATP + 0.005205 Calcium + 0.005205 Chloride + 0.000576 Coenzyme A + 0.0001 Co2+ + 0.133508 CTP + 0.000709 Copper + 0.09158 L-Cysteine + 0.026166 DATP + 0.027017 DCTP + 0.027017 DGTP + 0.026166 DTTP + 0.000223 Flavin adenine dinucleotide oxidized + 0.006715 Fe2+ + 0.007808 Iron (Fe3+) + 0.26316 L-Glutamine + 0.26316 L-Glutamate + 0.612638 Glycine + 0.215096 GTP + 48.6015 H2O + 0.094738 L-Histidine + 0.290529 L-Isoleucine + 0.195193 Potassium + 0.450531 L-Leucine + 0.343161 L-Lysine + 0.153686 L-Methionine + 0.008675 Magnesium + 0.000223 5,10-Methylenetetrahydrofolate + 0.000691 Manganese + 0.0001 Menaquinol 8 + 0.001831 Nicotinamide adenine dinucleotide + 0.000447 Nicotinamide adenine dinucleotide phosphate + 0.185265 L-Phenylalanine + 0.221055 L-Proline + 0.000223 Pyridoxal 5'-phosphate + 0.000223 Riboflavin C17H20N4O6 + 0.215792 L-Serine + 0.004338 Sulfate + 0.000223 5,6,7,8-Tetrahydrofolate + 0.000223 Thiamine diphosphate + 0.253687 L-Threonine + 0.056843 L-Tryptophan + 0.137896 L-Tyrosine + 0.1 Undecaprenyl-diphospho-N-acetylmuramoyl-(N-acetylglucosamine)-L-ala-D-glu-meso-2,6-diaminopimeloyl-D-ala-D-ala + 0.144104 UTP + 0.423162 L-Valine + 0.000341 Zinc => 53.95 ADP + 53.95 H+ + 53.9457 Phosphate + 0.773903 Diphosphate